C_beijerinckii_791 (DriesClose/Validation-PaRMMoSaHN): ISOBILE-BIOSYN
Organism: an organism or community that the file does not name
6 reactions and 4 genes.

- NAD + Lithocholate ⇌ H+ + NADH + 3-Oxo-5beta-cholanate in the cytosol. 3alpha-Hydroxy-5beta-cholanate:NAD+ oxidoreductase (EC 1.1.1.52), encoded by HFBJIN_05825.
- NADP + Lithocholate ⇌ H+ + NADPH + 3-Oxo-5beta-cholanate in the cytosol. lithocholate dehydrogenase (EC 1.1.1.392), encoded by HFBJIN_05825 or HFBJIN_17465.
- NAD + Isolithocholate ⇌ H+ + NADH + 3-Oxo-5beta-cholanate in the cytosol. 3beta-hydroxycholanate 3-dehydrogenase (NAD+) forming isoLCA (EC 1.1.1.391), encoded by HFBJIN_05825 or HFBJIN_12485 or HFBJIN_19930.
- NAD + 3beta,12alpha-dihydroxy-5beta-cholan-24-oate ⇌ H+ + NADH + (5beta,12alpha)-12-hydroxy-3-oxocholan-24-oate in the cytosol. 3beta-hydroxycholanate 3-dehydrogenase (NAD+) forming isoDCA (EC 1.1.1.391), encoded by HFBJIN_05825 or HFBJIN_12485 or HFBJIN_19930.
- NADP + Deoxycholate ⇌ H+ + NADPH + (5beta,12alpha)-12-hydroxy-3-oxocholan-24-oate in the cytosol. 3alpha-hydroxycholanate dehydrogenase (NADP+) utilizing DCA (EC 1.1.1.392), encoded by HFBJIN_05825 or HFBJIN_17465.
- NAD + Deoxycholate ⇌ H+ + NADH + (5beta,12alpha)-12-hydroxy-3-oxocholan-24-oate in the cytosol. 3alpha-hydroxycholanate dehydrogenase (NAD+) utilizing DCA (EC 1.1.1.52), encoded by HFBJIN_05825.

Genes: HFBJIN_05825, HFBJIN_17465, HFBJIN_12485, HFBJIN_19930